One subsystem of AGORA2 Brevibacillus agri 5 2, a genome-scale metabolic model of Brevibacillus agri 5 2, version 2.01: 180 reactions and 43 genes (part 2 of 2).

83. anteisoheptadecanoyl-CDPdiacylglycerolsn-glycerol-3-phosphate 3-phosphatidyltransferase, EC 2.7.8.5
   CDP-1,2-dianteisoheptadecanoylglycerol (14-methyl-hexadecanoyl, anteiso-C17) + Glycerol 3-phosphate → CMP + H+ + Phosphatidylglycerophosphate (14-methyl-hexadecanoyl, anteiso-C17)  (cytosol)
   Genes: g.240096.CDS.2528 or g.240096.CDS.882

84. anteisoheptadecanoyl-Phosphatidylglycerophosphate phosphohydrolase, EC 3.1.3.27
   H2O + Phosphatidylglycerophosphate (14-methyl-hexadecanoyl, anteiso-C17) → Phosphatidylglycerol (14-methyl-hexadecanoyl, anteiso-C17) + phosphate  (cytosol)

85. anteisoheptadecanoyl-CDPdiacylglycerol-serine O-phosphatidyltransferase, EC 2.7.8.8
   CDP-1,2-dianteisoheptadecanoylglycerol (14-methyl-hexadecanoyl, anteiso-C17) + L-serine → CMP + H+ + Phosphatidylserine (14-methyl-hexadecanoyl, anteiso-C17)  (cytosol)
   Genes: g.240096.CDS.2480

86. anteisoheptadecanoyl-phosphatidylserine decarboxylase, EC 4.1.1.65
   H+ + Phosphatidylserine (14-methyl-hexadecanoyl, anteiso-C17) → CO2 + Phosphatidylethanolamine (14-methyl-hexadecanoyl, anteiso-C17)  (cytosol)
   Genes: g.240096.CDS.4491

87. anteisoheptadecanoyl-phosphatidic acid phosphatase, EC 3.1.3.4
   H2O + 1,2-dianteisoheptadecanoyl-sn-glycerol 3-phosphate (14-methyl-hexadecanoyl, anteiso-C17) → 1,2-Dianteisoheptadecanoyl-sn-glycerol + phosphate  (cytosol)

88. anteisoheptadecanoyl-UDP-glucosyltransferase (monoglucosyl)
   1,2-Dianteisoheptadecanoyl-sn-glycerol + UDPglucose ⇌ H+ + Monoglucosyl-1,2 dianteisoheptadecanoylglycerol + UDP  (cytosol)
   Genes: g.240096.CDS.2005

89. anteisoheptadecanoyl-UDP-glucosyltransferase (diglucosyl)
   Monoglucosyl-1,2 dianteisoheptadecanoylglycerol + UDPglucose ⇌ Diglucosyl-1,2 dianteisoheptadecanoylglycerol + H+ + UDP  (cytosol)
   Genes: g.240096.CDS.2005

90. anteisoheptadecanoyl-Diacylglycerol kinase, EC 2.7.1.107
   1,2-Dianteisoheptadecanoyl-sn-glycerol + ATP → ADP + H+ + 1,2-dianteisoheptadecanoyl-sn-glycerol 3-phosphate (14-methyl-hexadecanoyl, anteiso-C17)  (cytosol)
   Genes: g.240096.CDS.960

91. isotetradecanoyl-glycerol-3-phosphate O-acyltransferase, EC 2.3.1.15
   Glycerol 3-phosphate + H+ + fa1coa,Iso-C14:0 CoA Isotetradecanoyl-CoA → 1-isotetradecanoyl-sn-glycerol 3-phosphate (12-methyl-tridecanoyl, iso-C14) + CoA  (cytosol)
   Genes: (g.240096.CDS.3189 or g.240096.CDS.3350) and g.240096.CDS.778

92. isotetradecanoyl-1-acylglycerol-3-phosphate O-acyltransferase, EC 2.3.1.51
   1-isotetradecanoyl-sn-glycerol 3-phosphate (12-methyl-tridecanoyl, iso-C14) + fa1coa,Iso-C14:0 CoA Isotetradecanoyl-CoA → CoA + H+ + 1,2-diisotetradecanoyl-sn-glycerol 3-phosphate (12-methyl-tridecanoyl, iso-C14)  (cytosol)
   Genes: g.240096.CDS.648

93. isotetradecanoyl-phosphatidate cytidylyltransferase, EC 2.7.7.41
   CTP + H+ + 1,2-diisotetradecanoyl-sn-glycerol 3-phosphate (12-methyl-tridecanoyl, iso-C14) → CDP-1,2-diisotetradecanoylglycerol (12-methyl-tridecanoyl, iso-C14) + Diphosphate  (cytosol)
   Genes: g.240096.CDS.3123

94. isotetradecanoyl-CDPdiacylglycerolsn-glycerol-3-phosphate 3-phosphatidyltransferase, EC 2.7.8.5
   CDP-1,2-diisotetradecanoylglycerol (12-methyl-tridecanoyl, iso-C14) + Glycerol 3-phosphate → CMP + H+ + Phosphatidylglycerophosphate (12-methyltridecanoyl, iso-C14)  (cytosol)
   Genes: g.240096.CDS.882 or g.240096.CDS.2528

95. isotetradecanoyl-CDPdiacylglycerol-serine O-phosphatidyltransferase, EC 2.7.8.8
   CDP-1,2-diisotetradecanoylglycerol (12-methyl-tridecanoyl, iso-C14) + L-serine → CMP + H+ + Phosphatidylserine (12-methyl-tridecanoyl, iso-C14)  (cytosol)
   Genes: g.240096.CDS.2480

96. isotetradecanoyl-phosphatidylserine decarboxylase, EC 4.1.1.65
   H+ + Phosphatidylserine (12-methyl-tridecanoyl, iso-C14) → CO2 + Phosphatidylethanolamine (12-methyl-tridecanoyl, iso-C14)  (cytosol)
   Genes: g.240096.CDS.4491

97. isopentadecanoyl-glycerol-3-phosphate O-acyltransferase, EC 2.3.1.15
   Glycerol 3-phosphate + H+ + fa3coa,Iso-C15:0 CoA Isopentadecanoyl-CoA → 1-isopentadecanoyl-sn-glycerol 3-phosphate (13-methyl-tetradecanoyl, iso-C15) + CoA  (cytosol)
   Genes: (g.240096.CDS.3189 or g.240096.CDS.3350) and g.240096.CDS.778

98. isopentadecanoyl-1-acylglycerol-3-phosphate O-acyltransferase, EC 2.3.1.51
   1-isopentadecanoyl-sn-glycerol 3-phosphate (13-methyl-tetradecanoyl, iso-C15) + fa3coa,Iso-C15:0 CoA Isopentadecanoyl-CoA → CoA + H+ + 1,2-diisopentadecanoyl-sn-glycerol 3-phosphate (13-methyl-tetradecanoyl, iso-C15)  (cytosol)
   Genes: g.240096.CDS.648

99. isopentadecanoyl-phosphatidate cytidylyltransferase, EC 2.7.7.41
   CTP + H+ + 1,2-diisopentadecanoyl-sn-glycerol 3-phosphate (13-methyl-tetradecanoyl, iso-C15) → CDP-1,2-diisopentadecanoylglycerol (13-methyl-tetradecanoyl, iso-C15) + Diphosphate  (cytosol)
   Genes: g.240096.CDS.3123

100. isopentadecanoyl-CDPdiacylglycerolsn-glycerol-3-phosphate 3-phosphatidyltransferase, EC 2.7.8.5
   CDP-1,2-diisopentadecanoylglycerol (13-methyl-tetradecanoyl, iso-C15) + Glycerol 3-phosphate → CMP + H+ + Phosphatidylglycerophosphate (13-methyltetradecanoyl, iso-C15)  (cytosol)
   Genes: g.240096.CDS.882 or g.240096.CDS.2528

101. isopentadecanoyl-CDPdiacylglycerol-serine O-phosphatidyltransferase, EC 2.7.8.8
   CDP-1,2-diisopentadecanoylglycerol (13-methyl-tetradecanoyl, iso-C15) + L-serine → CMP + H+ + Phosphatidylserine (13-methyl-tetradecanoyl, iso-C15)  (cytosol)
   Genes: g.240096.CDS.2480

102. isopentadecanoyl-phosphatidylserine decarboxylase, EC 4.1.1.65
   H+ + Phosphatidylserine (13-methyl-tetradecanoyl, iso-C15) → CO2 + Phosphatidylethanolamine (13-methyl-tetradecanoyl, iso-C15)  (cytosol)
   Genes: g.240096.CDS.4491

103. isohexadecanoyl-glycerol-3-phosphate O-acyltransferase, EC 2.3.1.15
   Glycerol 3-phosphate + H+ + fa6coa,Iso-C16:0 CoA Isohexadecanoyl-CoA → 1-isohexadecanoyl-sn-glycerol 3-phosphate (14-methyl-pentadecanoyl, iso-C16) + CoA  (cytosol)
   Genes: g.240096.CDS.778 and (g.240096.CDS.3189 or g.240096.CDS.3350)

104. isohexadecanoyl-1-acylglycerol-3-phosphate O-acyltransferase, EC 2.3.1.51
   1-isohexadecanoyl-sn-glycerol 3-phosphate (14-methyl-pentadecanoyl, iso-C16) + fa6coa,Iso-C16:0 CoA Isohexadecanoyl-CoA → CoA + H+ + 1,2-diisohexadecanoyl-sn-glycerol 3-phosphate (14-methyl-pentadecanoyl, iso-C16)  (cytosol)
   Genes: g.240096.CDS.648

105. isohexadecanoyl-phosphatidate cytidylyltransferase, EC 2.7.7.41
   CTP + H+ + 1,2-diisohexadecanoyl-sn-glycerol 3-phosphate (14-methyl-pentadecanoyl, iso-C16) → CDP-1,2-diisohexadecanoylglycerol (14-methyl-pentadecanoyl, iso-C16) + Diphosphate  (cytosol)
   Genes: g.240096.CDS.3123

106. isohexadecanoyl-CDPdiacylglycerolsn-glycerol-3-phosphate 3-phosphatidyltransferase, EC 2.7.8.5
   CDP-1,2-diisohexadecanoylglycerol (14-methyl-pentadecanoyl, iso-C16) + Glycerol 3-phosphate → CMP + H+ + Phosphatidylglycerophosphate (14-methylpentadecanoyl, iso-C16)  (cytosol)
   Genes: g.240096.CDS.2528 or g.240096.CDS.882

107. isohexadecanoyl-CDPdiacylglycerol-serine O-phosphatidyltransferase, EC 2.7.8.8
   CDP-1,2-diisohexadecanoylglycerol (14-methyl-pentadecanoyl, iso-C16) + L-serine → CMP + H+ + Phosphatidylserine (14-methyl-pentadecanoyl, iso-C16)  (cytosol)
   Genes: g.240096.CDS.2480

108. isohexadecanoyl-phosphatidylserine decarboxylase, EC 4.1.1.65
   H+ + Phosphatidylserine (14-methyl-pentadecanoyl, iso-C16) → CO2 + Phosphatidylethanolamine (14-methyl-pentadecanoyl, iso-C16)  (cytosol)
   Genes: g.240096.CDS.4491

109. isoheptadecanoyl-glycerol-3-phosphate O-acyltransferase, EC 2.3.1.15
   Glycerol 3-phosphate + fa11coa, Iso-C17:0 CoA Isoheptadecanoyl-CoA → 1-isoheptadecanoyl-sn-glycerol 3-phosphate (15-methyl-hexadecanoyl, iso-C17) + CoA  (cytosol)
   Genes: g.240096.CDS.778 and (g.240096.CDS.3189 or g.240096.CDS.3350)

110. isoheptadecanoyl-1-acylglycerol-3-phosphate O-acyltransferase, EC 2.3.1.51
   1-isoheptadecanoyl-sn-glycerol 3-phosphate (15-methyl-hexadecanoyl, iso-C17) + fa11coa, Iso-C17:0 CoA Isoheptadecanoyl-CoA → CoA + 1,2-diisoheptadecanoyl-sn-glycerol 3-phosphate (15-methyl-hexadecanoyl, iso-C17)  (cytosol)
   Genes: g.240096.CDS.648

111. isoheptadecanoyl-phosphatidate cytidylyltransferase, EC 2.7.7.41
   CTP + H+ + 1,2-diisoheptadecanoyl-sn-glycerol 3-phosphate (15-methyl-hexadecanoyl, iso-C17) → CDP-1,2-diisoheptadecanoylglycerol (15-methyl-hexadecanoyl, iso-C17) + Diphosphate  (cytosol)
   Genes: g.240096.CDS.3123

112. isoheptadecanoyl-CDPdiacylglycerolsn-glycerol-3-phosphate 3-phosphatidyltransferase, EC 2.7.8.5
   CDP-1,2-diisoheptadecanoylglycerol (15-methyl-hexadecanoyl, iso-C17) + Glycerol 3-phosphate → CMP + H+ + Phosphatidylglycerophosphate (15-methyl-hexadecanoyl, iso-C17)  (cytosol)
   Genes: g.240096.CDS.2528 or g.240096.CDS.882

113. isoheptadecanoyl-Phosphatidylglycerophosphate phosphohydrolase, EC 3.1.3.27
   H2O + Phosphatidylglycerophosphate (15-methyl-hexadecanoyl, iso-C17) → Phosphatidylglycerol (15-methyl-hexadecanoyl, iso-C17) + phosphate  (cytosol)

114. isoheptadecanoyl-CDPdiacylglycerol-serine O-phosphatidyltransferase, EC 2.7.8.8
   CDP-1,2-diisoheptadecanoylglycerol (15-methyl-hexadecanoyl, iso-C17) + L-serine → CMP + H+ + Phosphatidylserine (15-methyl-hexadecanoyl, iso-C17)  (cytosol)
   Genes: g.240096.CDS.2480

115. isoheptadecanoyl-phosphatidylserine decarboxylase, EC 4.1.1.65
   H+ + Phosphatidylserine (15-methyl-hexadecanoyl, iso-C17) → CO2 + Phosphatidylethanolamine (15-methyl-hexadecanoyl, iso-C17)  (cytosol)
   Genes: g.240096.CDS.4491

116. isoheptadecanoyl-phosphatidic acid phosphatase, EC 3.1.3.4
   H2O + 1,2-diisoheptadecanoyl-sn-glycerol 3-phosphate (15-methyl-hexadecanoyl, iso-C17) → 1,2-Diisoheptadecanoyl-sn-glycerol + phosphate  (cytosol)

117. isoheptadecanoyl-Diacylglycerol kinase, EC 2.7.1.107
   1,2-Diisoheptadecanoyl-sn-glycerol + ATP → ADP + H+ + 1,2-diisoheptadecanoyl-sn-glycerol 3-phosphate (15-methyl-hexadecanoyl, iso-C17)  (cytosol)
   Genes: g.240096.CDS.960

118. glycerol-3-phosphate cytidylyltransferase, EC 2.7.7.39
   CTP + Glycerol 3-phosphate + H+ → CDPglycerol + Diphosphate  (cytosol)

119. Glycerol-3-Phosphate Dehydrogenase (NAD), EC 1.1.1.94
   Glycerol 3-phosphate + NAD+ ⇌ Dihydroxyacetone phosphate + H+ + NADH  (cytosol)
   Genes: g.240096.CDS.454 or g.240096.CDS.454

120. Alkaline Phosphatase, EC 3.1.3.1
   Dihydroxyacetone phosphate + H2O → glycerone + phosphate  (cytosol)
   Genes: g.240096.CDS.4631 or g.240096.CDS.1077

121. glycerol-3-phosphate dehydrogenase (NADP), EC 1.1.1.94
   Glycerol 3-phosphate + NADP+ → Dihydroxyacetone phosphate + H+ + NADPH  (cytosol)
   Genes: g.240096.CDS.454 or g.240096.CDS.454

122. glycerol-3-phosphate dehydrogenase (ubiquinone-8), EC 1.1.99.5
   Glycerol 3-phosphate + Ubiquinone-8 → Dihydroxyacetone phosphate + Ubiquinol-8  (cytosol)
   Genes: g.240096.CDS.4074

123. glycerol-3-phosphate dehydrogenase (menaquinone-8), EC 1.1.99.5
   Glycerol 3-phosphate + Menaquinone 8 → Dihydroxyacetone phosphate + Menaquinol 8  (cytosol)
   Genes: g.240096.CDS.4074

124. glycerol-3-phosphate dehydrogenase (demethylmenaquinone-8), EC 1.1.99.5
   2-Demethylmenaquinone 8 + Glycerol 3-phosphate → 2-Demethylmenaquinol 8 + Dihydroxyacetone phosphate  (cytosol)
   Genes: g.240096.CDS.4074

125. glycerol 3 phosphate dehydrogenase FAD irreversible
   FAD + Glycerol 3-phosphate → Dihydroxyacetone phosphate + FADH2  (cytosol)
   Genes: g.240096.CDS.4074

126. Phosphatidylserine syntase (n-C18:0), EC 2.7.8.8
   CDP-1,2-dioctadecanoylglycerol + L-serine → CMP + H+ + phosphatidylserine (dioctadecanoyl, n-C18:0)  (cytosol)
   Genes: g.240096.CDS.2480

127. Phosphatidylserine decarboxylase (n-C18:0), EC 4.1.1.65
   H+ + phosphatidylserine (dioctadecanoyl, n-C18:0) → CO2 + phosphatidylethanolamine (dioctadecanoyl, n-C18:0)  (cytosol)
   Genes: g.240096.CDS.4491

128. anteisopentadecanoyl-UDP-glucosyltransferase (monoglucosyl)
   1,2-Dianteisopentadecanoyl-sn-glycerol + UDPglucose ⇌ H+ + Monoglucosyl-1,2 dianteisopentadecanoylglycerol + UDP  (cytosol)
   Genes: g.240096.CDS.2005

129. anteisopentadecanoyl-UDP-glucosyltransferase (diglucosyl)
   Monoglucosyl-1,2 dianteisopentadecanoylglycerol + UDPglucose ⇌ Diglucosyl-1,2 dianteisopentadecanoylglycerol + H+ + UDP  (cytosol)
   Genes: g.240096.CDS.2005

130. apolipoprotein N acyl transferase, EC 2.3.1.-
   Acetyl-CoA + H2O + 2,3,4,5-Tetrahydrodipicolinate ⇌ N Acetyl L 2 amino 6 oxopimelate + CoA  (cytosol)
   Genes: g.240096.CDS.3883

131. diacylglycerol kinase (n-C12:0), EC 2.7.1.107
   1,2-Diacyl-sn-glycerol (didodecanoyl, n-C12:0) + ATP → ADP + H+ + 1,2-didodecanoyl-sn-glycerol 3-phosphate  (cytosol)
   Genes: g.240096.CDS.960

132. diacylglycerol kinase (n-C14:0), EC 2.7.1.107
   1,2-Diacyl-sn-glycerol (ditetradecanoyl, n-C14:0) + ATP → ADP + H+ + 1,2-ditetradecanoyl-sn-glycerol 3-phosphate  (cytosol)
   Genes: g.240096.CDS.960

133. diacylglycerol kinase (n-C14:1), EC 2.7.1.107
   1,2-Diacyl-sn-glycerol (ditetradec-7-enoyl, n-C14:1) + ATP → ADP + H+ + 1,2-ditetradec-7-enoyl-sn-glycerol 3-phosphate  (cytosol)
   Genes: g.240096.CDS.960

134. diacylglycerol kinase (n-C16:0), EC 2.7.1.107
   1,2-Diacyl-sn-glycerol (dihexadecanoyl, n-C16:0) + ATP → ADP + H+ + 1,2-dihexadecanoyl-sn-glycerol 3-phosphate  (cytosol)
   Genes: g.240096.CDS.960

135. diacylglycerol kinase (n-C16:1), EC 2.7.1.107
   1,2-Diacyl-sn-glycerol (dihexadec-9-enoyl, n-C16:1) + ATP → ADP + H+ + 1,2-dihexadec-9-enoyl-sn-glycerol 3-phosphate  (cytosol)
   Genes: g.240096.CDS.960

136. diacylglycerol kinase (n-C18:0), EC 2.7.1.107
   1,2-Diacyl-sn-glycerol (dioctadecanoyl, n-C18:0) + ATP → ADP + H+ + 1,2-dioctadecanoyl-sn-glycerol 3-phosphate  (cytosol)
   Genes: g.240096.CDS.960

137. diacylglycerol kinase (n-C18:1), EC 2.7.1.107
   1,2-Diacyl-sn-glycerol (dioctadec-11-enoyl, n-C18:1) + ATP → ADP + H+ + 1,2-dioctadec-11-enoyl-sn-glycerol 3-phosphate  (cytosol)
   Genes: g.240096.CDS.960

138. Glycerophosphodiester Phosphodiesterase (Glycerophosphocholine), EC 3.1.4.2, 3.1.4.46
   sn-Glycero-3-phosphocholine + H2O → Choline + Glycerol 3-phosphate + H+  (cytosol)
   Genes: g.240096.CDS.4338 or g.240096.CDS.508 or g.240096.CDS.5403

139. anteisopentadecanoyl-Diacylglycerol kinase, EC 2.7.1.107
   1,2-Dianteisopentadecanoyl-sn-glycerol + ATP → ADP + H+ + 1,2-dianteisopentadecanoyl-sn-glycerol 3-phosphate (12-methyl-tetradecanoyl, anteiso-C15)  (cytosol)
   Genes: g.240096.CDS.960

140. isohexadecanoyl-Diacylglycerol kinase, EC 2.7.1.107
   1,2-Diisohexadecanoyl-sn-glycerol + ATP → ADP + H+ + 1,2-diisohexadecanoyl-sn-glycerol 3-phosphate (14-methyl-pentadecanoyl, iso-C16)  (cytosol)
   Genes: g.240096.CDS.960

141. isopentadecanoyl-Diacylglycerol kinase, EC 2.7.1.107
   1,2-Diisopentadecanoyl-sn-glycerol + ATP → ADP + H+ + 1,2-diisopentadecanoyl-sn-glycerol 3-phosphate (13-methyl-tetradecanoyl, iso-C15)  (cytosol)
   Genes: g.240096.CDS.960

142. isotetradecanoyl-Diacylglycerol kinase, EC 2.7.1.107
   1,2-Diisotetradecanoyl-sn-glycerol + ATP → ADP + H+ + 1,2-diisotetradecanoyl-sn-glycerol 3-phosphate (12-methyl-tridecanoyl, iso-C14)  (cytosol)
   Genes: g.240096.CDS.960

143. Lysophospholipase L1 (2-acylglycerophosphoethanolamine, n-C12:0), EC 3.1.1.5
   1-Acyl-sn-glycero-3-phosphoethanolamine (n-C12:0) + H2O → laurate + sn-Glycero-3-phosphoethanolamine + H+  (cytosol)
   Genes: g.240096.CDS.2930

144. Glycerophosphodiester phosphodiesterase (Glycerophosphoethanolamine), EC 3.1.4.46
   sn-Glycero-3-phosphoethanolamine + H2O → Ethanolamine + Glycerol 3-phosphate + H+  (cytosol)
   Genes: g.240096.CDS.508 or g.240096.CDS.4338 or g.240096.CDS.5403

145. Lysophospholipase L1 (2-acylglycerophosphoethanolamine, n-C14:0), EC 3.1.1.5
   1-Acyl-sn-glycero-3-phosphoethanolamine (n-C14:0) + H2O → sn-Glycero-3-phosphoethanolamine + H+ + tetradecanoate (n-C14:0)  (cytosol)
   Genes: g.240096.CDS.2930

146. Lysophospholipase L1 (2-acylglycerophosphoethanolamine, n-C14:1), EC 3.1.1.5
   1-Acyl-sn-glycero-3-phosphoethanolamine (n-C14:1) + H2O → sn-Glycero-3-phosphoethanolamine + H+ + tetradecenoate (n-C14:1)  (cytosol)
   Genes: g.240096.CDS.2930

147. Lysophospholipase L1 (2-acylglycerophosphoethanolamine, n-C16:0), EC 3.1.1.5
   1-Acyl-sn-glycero-3-phosphoethanolamine (n-C16:0) + H2O → sn-Glycero-3-phosphoethanolamine + H+ + Hexadecanoate (n-C16:0)  (cytosol)
   Genes: g.240096.CDS.2930

148. Lysophospholipase L1 (2-acylglycerophosphoethanolamine, n-C16:1), EC 3.1.1.5
   1-Acyl-sn-glycero-3-phosphoethanolamine (n-C16:1) + H2O → sn-Glycero-3-phosphoethanolamine + H+ + Hexadecenoate (n-C16:1)  (cytosol)
   Genes: g.240096.CDS.2930

149. Lysophospholipase L1 (2-acylglycerophosphoethanolamine, n-C18:0), EC 3.1.1.5
   1-Acyl-sn-glycero-3-phosphoethanolamine (n-C18:0) + H2O → sn-Glycero-3-phosphoethanolamine + H+ + octadecanoate (n-C18:0)  (cytosol)
   Genes: g.240096.CDS.2930

150. Lysophospholipase L1 (2-acylglycerophosphoethanolamine, n-C18:1), EC 3.1.1.5
   1-Acyl-sn-glycero-3-phosphoethanolamine (n-C18:1) + H2O → sn-Glycero-3-phosphoethanolamine + H+ + octadecenoate (n-C18:1)  (cytosol)
   Genes: g.240096.CDS.2930

151. Lysophospholipase L1 (2-acylglycerophosphoglycerol, n-C12:0), EC 3.1.1.5
   1-Acyl-sn-glycero-3-phosphoglycerol (n-C12:0) + H2O → laurate + Glycerophosphoglycerol + H+  (cytosol)
   Genes: g.240096.CDS.2930

152. Glycerophosphodiester phosphodiesterase (Glycerophosphoglycerol), EC 3.1.4.46
   Glycerophosphoglycerol + H2O → Glycerol 3-phosphate + Glycerol + H+  (cytosol)
   Genes: g.240096.CDS.5403 or g.240096.CDS.4338 or g.240096.CDS.508

153. Lysophospholipase L1 (2-acylglycerophosphoglycerol, n-C14:0), EC 3.1.1.5
   1-Acyl-sn-glycero-3-phosphoglycerol (n-C14:0) + H2O → Glycerophosphoglycerol + H+ + tetradecanoate (n-C14:0)  (cytosol)
   Genes: g.240096.CDS.2930

154. Lysophospholipase L1 (2-acylglycerophosphoglycerol, n-C14:1), EC 3.1.1.5
   1-Acyl-sn-glycero-3-phosphoglycerol (n-C14:1) + H2O → Glycerophosphoglycerol + H+ + tetradecenoate (n-C14:1)  (cytosol)
   Genes: g.240096.CDS.2930

155. Lysophospholipase L1 (2-acylglycerophosphoglycerol, n-C16:0), EC 3.1.1.5
   1-Acyl-sn-glycero-3-phosphoglycerol (n-C16:0) + H2O → Glycerophosphoglycerol + H+ + Hexadecanoate (n-C16:0)  (cytosol)
   Genes: g.240096.CDS.2930

156. Lysophospholipase L1 (2-acylglycerophosphoglycerol, n-C16:1), EC 3.1.1.5
   1-Acyl-sn-glycero-3-phosphoglycerol (n-C16:1) + H2O → Glycerophosphoglycerol + H+ + Hexadecenoate (n-C16:1)  (cytosol)
   Genes: g.240096.CDS.2930

157. Lysophospholipase L1 (2-acylglycerophosphoglycerol, n-C18:0), EC 3.1.1.5
   1-Acyl-sn-glycero-3-phosphoglycerol (n-C18:0) + H2O → Glycerophosphoglycerol + H+ + octadecanoate (n-C18:0)  (cytosol)
   Genes: g.240096.CDS.2930

158. Lysophospholipase L1 (2-acylglycerophosphoglycerol, n-C18:1), EC 3.1.1.5
   1-Acyl-sn-glycero-3-phosphoglycerol (n-C18:1) + H2O → Glycerophosphoglycerol + H+ + octadecenoate (n-C18:1)  (cytosol)
   Genes: g.240096.CDS.2930

159. Lysophospholipase L2 (2-acylglycerophosphotidate, n-C12:0), EC 3.1.1.5
   2-dodecanoyl-sn-glycerol 3-phosphate + H2O → laurate + Glycerol 3-phosphate + 2 H+  (cytosol)
   Genes: g.240096.CDS.2930

160. Lysophospholipase L2 (2-acylglycerophosphotidate, n-C14:0), EC 3.1.1.5
   2-tetradecanoyl-sn-glycerol 3-phosphate + H2O → Glycerol 3-phosphate + 2 H+ + tetradecanoate (n-C14:0)  (cytosol)
   Genes: g.240096.CDS.2930

161. Lysophospholipase L2 (2-acylglycerophosphotidate, n-C14:1), EC 3.1.1.5
   2-tetradec-7-enoyl-sn-glycerol 3-phosphate + H2O → Glycerol 3-phosphate + 2 H+ + tetradecenoate (n-C14:1)  (cytosol)
   Genes: g.240096.CDS.2930

162. Lysophospholipase L2 (2-acylglycerophosphotidate, n-C16:0), EC 3.1.1.5
   2-hexadecanoyl-sn-glycerol 3-phosphate + H2O → Glycerol 3-phosphate + 2 H+ + Hexadecanoate (n-C16:0)  (cytosol)
   Genes: g.240096.CDS.2930

163. Lysophospholipase L2 (2-acylglycerophosphotidate, n-C16:1), EC 3.1.1.5
   2-hexadec-9-enoyl-sn-glycerol 3-phosphate + H2O → Glycerol 3-phosphate + 2 H+ + Hexadecenoate (n-C16:1)  (cytosol)
   Genes: g.240096.CDS.2930

164. Lysophospholipase L2 (2-acylglycerophosphotidate, n-C18:0), EC 3.1.1.5
   2-octadecanoyl-sn-glycerol 3-phosphate + H2O → Glycerol 3-phosphate + 2 H+ + octadecanoate (n-C18:0)  (cytosol)
   Genes: g.240096.CDS.2930

165. Lysophospholipase L2 (2-acylglycerophosphotidate, n-C18:1), EC 3.1.1.5
   2-octadec-11-enoyl-sn-glycerol 3-phosphate + H2O → Glycerol 3-phosphate + 2 H+ + octadecenoate (n-C18:1)  (cytosol)
   Genes: g.240096.CDS.2930

166. Lysophospholipase L2 (2-acylglycerophosphoethanolamine, n-C12:0), EC 3.1.1.5
   2-Acyl-sn-glycero-3-phosphoethanolamine (n-C12:0) + H2O → laurate + sn-Glycero-3-phosphoethanolamine + H+  (cytosol)
   Genes: g.240096.CDS.2930

167. Lysophospholipase L2 (2-acylglycerophosphoethanolamine, n-C14:0), EC 3.1.1.5
   2-Acyl-sn-glycero-3-phosphoethanolamine (n-C14:0) + H2O → sn-Glycero-3-phosphoethanolamine + H+ + tetradecanoate (n-C14:0)  (cytosol)
   Genes: g.240096.CDS.2930

168. Lysophospholipase L2 (2-acylglycerophosphoethanolamine, n-C14:1), EC 3.1.1.5
   2-Acyl-sn-glycero-3-phosphoethanolamine (n-C14:1) + H2O → sn-Glycero-3-phosphoethanolamine + H+ + tetradecenoate (n-C14:1)  (cytosol)
   Genes: g.240096.CDS.2930

169. Lysophospholipase L2 (2-acylglycerophosphoethanolamine, n-C16:0), EC 3.1.1.5
   2-Acyl-sn-glycero-3-phosphoethanolamine (n-C16:0) + H2O → sn-Glycero-3-phosphoethanolamine + H+ + Hexadecanoate (n-C16:0)  (cytosol)
   Genes: g.240096.CDS.2930

170. Lysophospholipase L2 (2-acylglycerophosphoethanolamine, n-C16:1), EC 3.1.1.5
   2-Acyl-sn-glycero-3-phosphoethanolamine (n-C16:1) + H2O → sn-Glycero-3-phosphoethanolamine + H+ + Hexadecenoate (n-C16:1)  (cytosol)
   Genes: g.240096.CDS.2930

171. Lysophospholipase L2 (2-acylglycerophosphoethanolamine, n-C18:0), EC 3.1.1.5
   2-Acyl-sn-glycero-3-phosphoethanolamine (n-C18:0) + H2O → sn-Glycero-3-phosphoethanolamine + H+ + octadecanoate (n-C18:0)  (cytosol)
   Genes: g.240096.CDS.2930

172. Lysophospholipase L2 (2-acylglycerophosphoethanolamine, n-C18:1), EC 3.1.1.5
   2-Acyl-sn-glycero-3-phosphoethanolamine (n-C18:1) + H2O → sn-Glycero-3-phosphoethanolamine + H+ + octadecenoate (n-C18:1)  (cytosol)
   Genes: g.240096.CDS.2930

173. Lysophospholipase L2 (2-acylglycerophosphoglycerol, n-C12:0), EC 3.1.1.5
   2-Acyl-sn-glycero-3-phosphoglycerol (n-C12:0) + H2O → laurate + Glycerophosphoglycerol + H+  (cytosol)
   Genes: g.240096.CDS.2930

174. Lysophospholipase L2 (2-acylglycerophosphoglycerol, n-C14:0), EC 3.1.1.5
   2-Acyl-sn-glycero-3-phosphoglycerol (n-C14:0) + H2O → Glycerophosphoglycerol + H+ + tetradecanoate (n-C14:0)  (cytosol)
   Genes: g.240096.CDS.2930

175. Lysophospholipase L2 (2-acylglycerophosphoglycerol, n-C14:1), EC 3.1.1.5
   2-Acyl-sn-glycero-3-phosphoglycerol (n-C14:1) + H2O → Glycerophosphoglycerol + H+ + tetradecenoate (n-C14:1)  (cytosol)
   Genes: g.240096.CDS.2930

176. Lysophospholipase L2 (2-acylglycerophosphoglycerol, n-C16:0), EC 3.1.1.5
   2-Acyl-sn-glycero-3-phosphoglycerol (n-C16:0) + H2O → Glycerophosphoglycerol + H+ + Hexadecanoate (n-C16:0)  (cytosol)
   Genes: g.240096.CDS.2930

177. Lysophospholipase L2 (2-acylglycerophosphoglycerol, n-C16:1), EC 3.1.1.5
   2-Acyl-sn-glycero-3-phosphoglycerol (n-C16:1) + H2O → Glycerophosphoglycerol + H+ + Hexadecenoate (n-C16:1)  (cytosol)
   Genes: g.240096.CDS.2930

178. Lysophospholipase L2 (2-acylglycerophosphoglycerol, n-C18:0), EC 3.1.1.5
   2-Acyl-sn-glycero-3-phosphoglycerol (n-C18:0) + H2O → Glycerophosphoglycerol + H+ + octadecanoate (n-C18:0)  (cytosol)
   Genes: g.240096.CDS.2930

179. Lysophospholipase L2 (2-acylglycerophosphoglycerol, n-C18:1), EC 3.1.1.5
   2-Acyl-sn-glycero-3-phosphoglycerol (n-C18:1) + H2O → Glycerophosphoglycerol + H+ + octadecenoate (n-C18:1)  (cytosol)
   Genes: g.240096.CDS.2930

180. Phosphoethanolamine Cytidyltransferase, EC 2.7.7.14
   CTP + O-phosphonatoethanaminium(1-) + H+ → CDP-ethanolamine(1-) + Diphosphate  (cytosol)
   Genes: g.240096.CDS.4597 or g.240096.CDS.937

Subsystem: Glycerophospholipid metabolism